A KEGG organism pathway
Organism: Salmonella enterica subsp. enterica serovar Gallinarum 287/91 (Prokaryotes > Bacteria > Enterobacteria > Salmonella)
Genes are placed on KEGG's reference pathway by orthology. The organism may not use every step.

## Reaction sequence 1
1) L-Glutamate => N-Acetyl-L-glutamate. Acetyl-CoA + L-Glutamate <=> CoA + N-Acetyl-L-glutamate (R00259, EC 2.3.1.1). Catalysed by amino-acid N-acetyltransferase: argA (SG2900).
2) N-Acetyl-L-glutamate => N-Acetyl-L-glutamate 5-phosphate. ATP + N-Acetyl-L-glutamate <=> ADP + N-Acetyl-L-glutamate 5-phosphate (R02649, EC 2.7.2.8). Catalysed by acetylglutamate kinase: argB (SG3293).
3) N-Acetyl-L-glutamate 5-phosphate => N-Acetyl-L-glutamate 5-semialdehyde. N-Acetyl-L-glutamate 5-semialdehyde + Orthophosphate + NADP+ <=> N-Acetyl-L-glutamate 5-phosphate + NADPH + H+ (R03443, EC 1.2.1.38). Catalysed by N-acetyl-gamma-glutamyl-phosphate reductase: argC (SG3294).
4) N-Acetyl-L-glutamate 5-semialdehyde => N-Acetylornithine. N-Acetylornithine + 2-Oxoglutarate <=> N-Acetyl-L-glutamate 5-semialdehyde + L-Glutamate (R02283, EC 2.6.1.11). Catalysed by acetylornithine/N-succinyldiaminopimelate aminotransferase: argD (SG3971).
5) N-Acetylornithine => L-Ornithine. N-Acetylornithine + H2O <=> Acetate + L-Ornithine (R00669, EC 3.5.1.16). Catalysed by acetylornithine deacetylase: argE (SG3295).

## Reaction sequence 2
1) Carbamoyl phosphate + L-Ornithine => L-Citrulline. Carbamoyl phosphate + L-Ornithine <=> Orthophosphate + L-Citrulline (R01398, EC 2.1.3.3). Catalysed by ornithine carbamoyltransferase: SG4290, argI (SG4294).
2) L-Citrulline + L-Aspartate => N-(L-Arginino)succinate. ATP + L-Citrulline + L-Aspartate <=> AMP + Diphosphate + N-(L-Arginino)succinate (R01954, EC 6.3.4.5). Catalysed by argininosuccinate synthase: argG (SG3180).
3) N-(L-Arginino)succinate => L-Arginine + Fumarate. N-(L-Arginino)succinate <=> Fumarate + L-Arginine (R01086, EC 4.3.2.1). Catalysed by argininosuccinate lyase: argH (SG3292).

## Reaction sequence 3 (genes listed for only part of it)
1) Ammonia => L-Glutamine. ATP + L-Glutamate + Ammonia <=> ADP + Orthophosphate + L-Glutamine (R00253, EC 6.3.1.2). Catalysed by glutamine synthetase: glnA (SG3417).
2) L-Glutamine => Carbamoyl phosphate. 2 ATP + L-Glutamine + HCO3- + H2O <=> 2 ADP + Orthophosphate + L-Glutamate + Carbamoyl phosphate (R00575, EC 6.3.5.5). Catalysed by carbamoyl-phosphate synthase large subunit: carB (SG0070); carbamoyl-phosphate synthase small subunit: carA (SG0069).
3) Carbamoyl phosphate => L-Citrulline. Reaction R01398 (SG4290, argI), as in step 1 of reaction sequence 2.
4) L-Citrulline => N-(L-Arginino)succinate. Reaction R01954 (argG), as in step 2 of reaction sequence 2.
5) N-(L-Arginino)succinate => L-Arginine. Reaction R01086 (argH), as in step 3 of reaction sequence 2.
6) L-Arginine => CO2 + Ammonia. Reaction R13308. No gene is listed for this step.

## Further reactions
- N-Acetyl-L-citrulline => L-Citrulline. N-Acetyl-L-citrulline + H2O <=> Acetate + L-Citrulline (R09107, EC 3.5.1.16). Catalysed by acetylornithine deacetylase: argE.
- L-Glutamate <=> Ammonia. L-Glutamate + NAD+ + H2O <=> 2-Oxoglutarate + Ammonia + NADH + H+ (R00243, EC 1.4.1.3). Catalysed by glutamate dehydrogenase (NAD(P)+): SG1321.
- Ammonia <=> Carbamoyl phosphate. ATP + Ammonia + HCO3- <=> ADP + Carbamoyl phosphate + H2O (R00150, EC 2.7.2.2). Catalysed by carbamate kinase: arcC (SG0544), SG4291.
- L-Glutamate <=> Ammonia. L-Glutamate + NADP+ + H2O <=> 2-Oxoglutarate + Ammonia + NADPH + H+ (R00248, EC 1.4.1.3). Catalysed by glutamate dehydrogenase (NAD(P)+): SG1321.
- L-Glutamine => Ammonia. L-Glutamine + H2O <=> L-Glutamate + Ammonia (R00256, EC 3.5.1.2, 6.3.5.5). Catalysed by glutaminase: yneH (SG1594); carbamoyl-phosphate synthase large subunit: carB; carbamoyl-phosphate synthase small subunit: carA.
- 2-Oxoglutarate => L-Glutamate. L-Alanine + 2-Oxoglutarate <=> Pyruvate + L-Glutamate (R00258, EC 2.6.1.2). Catalysed by alanine-synthesizing transaminase: yfbQ (SG2360).
- 2-Oxoglutarate => L-Glutamate. L-Aspartate + 2-Oxoglutarate <=> Oxaloacetate + L-Glutamate (R00355, EC 2.6.1.1). Catalysed by aspartate aminotransferase: aspC (SG0940).

The pathway described above: Arginine biosynthesis - Salmonella enterica subsp. enterica serovar Gallinarum 287/91
KEGG pathway seg00220
Class: Metabolism > Amino acid metabolism

## Modules complete in this genome
- Ornithine biosynthesis, glutamate => ornithine (M00028)
- Arginine biosynthesis, ornithine => arginine (M00844)
